Viral life cycle - HIV-1 - Bifidobacterium longum subsp. infantis ATCC 15697 (JGI)
KEGG pathway bln03250
Organism: Bifidobacterium longum subsp. infantis ATCC 15697 (JGI) (Prokaryotes > Bacteria > Actinomycetota > Bifidobacterium)
Derived from the reference map by orthology, which does not show that the pathway is active here.
Class: Genetic Information Processing > Information processing in viruses

## Genes
  Blon_0972: Peptidylprolyl isomerase [K03767; EC 5.2.1.8]
